One subsystem of AGORA2 Staphylococcus aureus subsp aureus TCH60, a genome-scale metabolic model of Staphylococcus aureus subsp aureus TCH60, version 2.01: 5 reactions and 4 genes.

reaction | equation | compartment | EC | gene rule | PMID
Dimethylallyltranstransferase | Dimethylallyl diphosphate + Isopentenyl diphosphate → Geranyl diphosphate + Diphosphate | cytosol | 2.5.1.1 | unknown genes and HMPREF0772_RS08680 and unknown gene | -
Geranyltranstransferase | Geranyl diphosphate + Isopentenyl diphosphate → Farnesyl diphosphate + Diphosphate | cytosol | 2.5.1.10 | unknown gene and HMPREF0772_RS08680 and unknown genes | -
farnesyl-diphosphate:farnesyl-diphosphate farnesyltransferase (4,4-diapophytoene forming) | 2 Farnesyl diphosphate → Dehydrosqualene + 2 Diphosphate | cytosol | - | HMPREF0772_RS03290 | -
Farnesyltranstransferase | Farnesyl diphosphate + Isopentenyl diphosphate → 2-trans,6-trans,10-trans-geranylgeranyl diphosphate(3-) + Diphosphate | cytosol | 2.5.1.29 | HMPREF0772_RS09295 or HMPREF0772_RS09285 | -
(R)-Mevalonate:NADP+ Oxidoreductase (Coa Acylating) | CoA + (R)-mevalonate + 2 NADP+ ⇌ 2 H+ + Hydroxymethylglutaryl-CoA + 2 NADPH | cytosol | 1.1.1.34 | - | -

Genes: HMPREF0772_RS08680, HMPREF0772_RS03290, HMPREF0772_RS09295, HMPREF0772_RS09285

Subsystem: Cholesterol metabolism